Tryptophan metabolism - Edwardsiella sp. EA181011
KEGG pathway edw00380
Organism: Edwardsiella sp. EA181011 (Prokaryotes > Bacteria > Enterobacteria > Edwardsiella)
The steps and any description are KEGG's general ones. This genome's genes are matched to them by orthology.
Only part of this genome's gene assignments is listed here.
Class: Metabolism > Amino acid metabolism

Reactions
* L-Tryptophan => Indole. L-Tryptophan + H2O <=> Indole + Pyruvate + Ammonia (R00673, EC 4.1.99.1). Catalysed by tryptophanase: tnaA (QY76_15975).
* 3-Hydroxyanthranilate => Cinnavalininate. 2 3-Hydroxyanthranilate + 4 Oxygen <=> Cinnavalininate + 2 Superoxide + 2 Hydrogen peroxide + 2 H+ (R02670, EC 1.11.1.21, 1.11.1.6). Catalysed by catalase: QY76_13115; catalase-peroxidase: QY76_15725.
* Indolepyruvate => Indole-3-acetaldehyde. Indolepyruvate <=> Indole-3-acetaldehyde + CO2 (R01974, EC 4.1.1.74). Catalysed by indolepyruvate decarboxylase: QY76_10580.
* 2-Oxoadipate => Glutaryl-CoA. 2-Oxoadipate + CoA + NAD+ <=> Glutaryl-CoA + CO2 + NADH + H+ (R01933, EC 1.2.1.-). Catalysed by dihydrolipoyl dehydrogenase: QY76_03160, QY76_16980; 2-oxoglutarate dehydrogenase E2 component (dihydrolipoamide succinyltransferase): QY76_07605.
* Acetoacetyl-CoA => Acetyl-CoA. 2 Acetyl-CoA <=> CoA + Acetoacetyl-CoA (R00238, EC 2.3.1.9). Catalysed by acetyl-CoA C-acetyltransferase: QY76_10190.
